AGORA2 Streptococcus agalactiae MRI Z1 038: Ubiquinone and other terpenoid-quinone biosynthesis
Organism: Streptococcus agalactiae MRI Z1 038
19 reactions and 1 gene.

1. Chorismate pyruvate lyase, EC 4.1.3.40
   chorismate -> 4-hydroxybenzoate + Pyruvate  (cytosol)

2. Hydroxybenzoate octaprenyltransferase, EC 2.5.1.39
   4-hydroxybenzoate + all-trans-Octaprenyl diphosphate -> 3-Octaprenyl-4-hydroxybenzoate + Diphosphate  (cytosol)

3. Octaprenyl-hydroxybenzoate decarboxylase, EC 4.1.1.-
   3-Octaprenyl-4-hydroxybenzoate + proton -> 2-Octaprenylphenol + Carbon dioxide  (cytosol)

4. 2-Octaprenylphenol hydroxylase (anaerobic)
   2-Octaprenylphenol + 2 ATP + 3 Water + Nicotinamide adenine dinucleotide -> 2-Octaprenyl-6-hydroxyphenol + 2 ADP + 3 proton + Nicotinamide adenine dinucleotide - reduced + 2 hydrogenphosphate  (cytosol)

5. 2-octaprenyl-6-hydroxyphenol methylase, EC 2.1.1.222, 2.1.1.64
   2-Octaprenyl-6-hydroxyphenol + S-Adenosyl-L-methionine -> 2-Octaprenyl-6-methoxyphenol + S-Adenosyl-L-homocysteine + proton  (cytosol)

6. 2-octaprenyl-6-methoxyphenol hydroxylase (anaerobic), EC 1.14.13.-
   2-Octaprenyl-6-methoxyphenol + 2 ATP + 3 Water + Nicotinamide adenine dinucleotide -> 2-Octaprenyl-6-methoxy-1,4-benzoquinol + 2 ADP + 3 proton + Nicotinamide adenine dinucleotide - reduced + 2 hydrogenphosphate  (cytosol)

7. 2-Octaprenyl-6-methoxy-benzoquinol methylase, EC 2.1.1.201
   2-Octaprenyl-6-methoxy-1,4-benzoquinol + S-Adenosyl-L-methionine -> 2-Octaprenyl-3-methyl-6-methoxy- 1,4-benzoquinol + S-Adenosyl-L-homocysteine + proton  (cytosol)

8. 2-Octaprenyl-3-methyl-6-methoxy-1,4-benzoquinol hydroxylase (anaerobic), EC 1.14.13.-
   2-Octaprenyl-3-methyl-6-methoxy- 1,4-benzoquinol + 2 ATP + 3 Water + Nicotinamide adenine dinucleotide -> 2-Octaprenyl-3-methyl-5-hydroxy-6-methoxy-1,4-benzoquinol + 2 ADP + 3 proton + Nicotinamide adenine dinucleotide - reduced + 2 hydrogenphosphate  (cytosol)

9. 3-Dimethylubiquinonol 3-methyltransferase, EC 2.1.1.64
   2-Octaprenyl-3-methyl-5-hydroxy-6-methoxy-1,4-benzoquinol + S-Adenosyl-L-methionine -> S-Adenosyl-L-homocysteine + proton + Ubiquinol-8  (cytosol)

10. S-adenosylmethione:2-demthylmenaquinone methyltransferase (menaquinone 7), reversed, EC 2.1.1.163
   S-Adenosyl-L-homocysteine + proton + Menaquinone 7 -> 2-Demethylmenaquinone 7 + S-Adenosyl-L-methionine  (cytosol)

11. 1,4-dihydroxy-2-naphthoate polyprenyltransferase, EC 2.5.1.74
   2-Demethylmenaquinone 7 + Carbon dioxide + Nicotinamide adenine dinucleotide - reduced + Diphosphate -> 1,4-Dihydroxy-2-naphthoate + all-trans-Heptaprenyl diphosphate + Nicotinamide adenine dinucleotide  (cytosol)

12. 1,4-dihydroxy-2-naphthoate octaprenyltransferase (EC 2.5.1.74)
   1,4-Dihydroxy-2-naphthoate + Phytyl diphosphate <-> Carbon dioxide + Demethylphylloquinone + proton + Diphosphate  (cytosol)
   Genes: QOR44_RS08485

13. 1,4-dihydroxy-2-naphthoate octaprenyltransferase, EC 2.5.1.74
   1,4-Dihydroxy-2-naphthoate + proton + all-trans-Octaprenyl diphosphate -> 2-Demethylmenaquinol 8 + Carbon dioxide + Diphosphate  (cytosol)
   Genes: QOR44_RS08485

14. S-adenosylmethione:2-demthylmenaquinone methyltransferase (menaquinone 8)
   2-Demethylmenaquinone 8 + S-Adenosyl-L-methionine -> S-Adenosyl-L-homocysteine + proton + Menaquinone 8  (cytosol)

15. 2 succinyl 6 hydroxy 2 4 cyclohexadiene 1 carboxylate synthase, EC 4.2.99.20, 2.2.1.9
   2-Oxoglutarate + proton + Isochorismate <-> 2-Succinyl-6-hydroxy-2,4-cyclohexadiene-1-carboxylate + Carbon dioxide + Pyruvate  (cytosol)

16. O-succinylbenzoate-CoA synthase, EC 4.2.1.-
   2-Succinyl-6-hydroxy-2,4-cyclohexadiene-1-carboxylate -> Water + o-Succinylbenzoate  (cytosol)

17. o-succinylbenzoate-CoA ligase, EC 6.2.1.26
   ATP + Coenzyme A + o-Succinylbenzoate -> AMP + Diphosphate + O-Succinylbenzoyl-CoA  (cytosol)

18. naphthoate synthase, EC 4.1.3.36
   O-Succinylbenzoyl-CoA -> Coenzyme A + 1,4-Dihydroxy-2-naphthoate  (cytosol)

19. isochorismate synthase, EC 5.4.99.6
   chorismate <-> Isochorismate  (cytosol)